Reactions with no subsystem in Bacillus subtilis subsp subtilis str BSP1
Subsystem of AGORA2 Bacillus subtilis subsp subtilis str BSP1, a genome-scale metabolic model of Bacillus subtilis subsp subtilis str BSP1, version 2.01. It holds 22 reactions and 36 genes.

reaction | equation | compartment | EC | gene rule | PMID
ATP synthase (four protons for one ATP) | ADP [cytosol] + 4 H+ [extracellular space] + phosphate [cytosol] => ATP [cytosol] + H2O [cytosol] + 3 H+ [cytosol] | several | 3.6.3.14 | A7A1_RS02210 and unknown gene and A7A1_RS02180 and A7A1_RS02215 and A7A1_RS02220 and A7A1_RS02205 and A7A1_RS02225 and unknown genes | -
cytochrome oxidase bd (ubiquinol-8: 2 protons) | 2 H+ [cytosol] + 0.5 O2 [cytosol] + Ubiquinol-8 [cytosol] => H2O [cytosol] + 2 H+ [extracellular space] + Ubiquinone-8 [cytosol] | several | 1.10.3.14 | ((A7A1_RS01200 or A7A1_RS05570) and (A7A1_RS05575 or A7A1_RS01195)) or unknown genes and A7A1_RS06720 and unknown genes and A7A1_RS01210 and unknown gene and A7A1_RS01205 and unknown gene) | -
menaquinol oxidase (7:2 protons) | 4 H+ [cytosol] + Menaquinol 7 [cytosol] + 0.5 O2 [cytosol] => H2O [cytosol] + 4 H+ [extracellular space] + Menaquinone 7 [cytosol] | several | 1.10.3.12 | A7A1_RS01525 and A7A1_RS01520 and A7A1_RS01515 and A7A1_RS01530 | -
Cytochrome-c reductase (menaquinol 7: 3 protons) | 2 Ferricytochrome c [cytosol] + H+ [cytosol] + Menaquinol 7 [cytosol] <=> 2 Ferrocytochrome C [cytosol] + 3 H+ [extracellular space] + Menaquinone 7 [cytosol] | several | 1.10.2.2 | A7A1_RS09640 and A7A1_RS09635 and A7A1_RS09630 | -
cytochrome-c oxidase (2 protons) | 2 Ferrocytochrome C + 2 H+ + 0.5 O2 => 2 Ferricytochrome c + H2O | cytosol | 1.9.3.1 | A7A1_RS12755 or A7A1_RS12740 or A7A1_RS12745 | -
cytochrome-c oxidase (H+/e- = 2) | 2 Ferrocytochrome C [cytosol] + 6 H+ [cytosol] + 0.5 O2 [cytosol] => 2 Ferricytochrome c [cytosol] + H2O [cytosol] + 4 H+ [extracellular space] | several | 1.9.3.1 | A7A1_RS12755 and A7A1_RS12745 and unknown gene and A7A1_RS12740 | -
FMNH2-dependent monooxygenase | Reduced FMN + Isethionic acid + O2 => FMN + glycolaldehyde + H2O + H+ + Sulfite | cytosol | 1.14.14.5 | A7A1_RS15980 | -
FMNH2-dependent monooxygenase (methanesulfonate) | Reduced FMN + methanesulfonate + O2 => formaldehyde + FMN + H2O + H+ + Sulfite | cytosol | 1.14.14.34, 1.14.14.5, 1.14.14. | A7A1_RS15980 | -
FMNH2-dependent monooxygenase (ethanesulfonate) | ethanesulfonate + Reduced FMN + O2 => Acetaldehyde + FMN + H2O + H+ + Sulfite | cytosol | - | A7A1_RS15980 | -
FMNH2-dependent monooxygenase (butanesulfonate) | butanesulfonate + Reduced FMN + O2 => Butanal + FMN + H2O + H+ + Sulfite | cytosol | 1.14.14.5 | A7A1_RS15980 | -
FMN-dependent monooxygenase (hexanesulfonate) | Reduced FMN + hexanesulfonate + O2 => FMN + H2O + H+ + hexanal + Sulfite | cytosol | - | A7A1_RS15980 | -
FMNH2-dependent monooxygenase (sulfoacetate) | Reduced FMN + O2 + sulfoacetate => FMN + glyoxylate + H2O + H+ + Sulfite | cytosol | - | A7A1_RS15980 | -
hydrogenase (ubiquinone-8: 2 protons) | Hydrogen [cytosol] + 2 H+ [cytosol] + Ubiquinone-8 [cytosol] => 2 H+ [extracellular space] + Ubiquinol-8 [cytosol] | several | 1.12.99.6 | unknown genes and (A7A1_RS05575 or A7A1_RS01195) and unknown genes | -
NADH dehydrogenase (ubiquinone-8 ) | H+ + NADH + Ubiquinone-8 => NAD+ + Ubiquinol-8 | cytosol | 1.6.5.3 | (A7A1_RS14160 or A7A1_RS04730 or A7A1_RS07760) or A7A1_RS19650 | -
NADH dehydrogenase (demethylmenaquinone-8 & 0 protons) | 2-Demethylmenaquinone 8 + H+ + NADH => 2-Demethylmenaquinol 8 + NAD+ | cytosol | 1.6.5.3 | (A7A1_RS07760 or A7A1_RS04730 or A7A1_RS14160) or A7A1_RS19650 | -
Nitrate reductase (Ubiquinol-8) | 2 H+ [cytosol] + Nitrate [cytosol] + Ubiquinol-8 [cytosol] => H2O [cytosol] + 2 H+ [extracellular space] + Nitrite [cytosol] + Ubiquinone-8 [cytosol] | several | 1.7.99.4 | A7A1_RS18895 or (A7A1_RS01985 and A7A1_RS01975 and A7A1_RS01980 and A7A1_RS01970) | -
nitrite Reductase (NADH) | 5 H+ + 3 NADH + Nitrite => 2 H2O + 3 NAD+ + Ammonium | cytosol | 1.7.1.15 | A7A1_RS18895 and (A7A1_RS18900 or A7A1_RS18890) and A7A1_RS18905 | -
Nitrite reductase (NADP) | 5 H+ + 3 NADPH + Nitrite => 2 H2O + 3 NADP+ + Ammonium | cytosol | 1.7.1.4 | (A7A1_RS18900 or A7A1_RS18890) or A7A1_RS18905 | -
cytochrome oxidase bd (menaquinol-8: 2 protons) | 2 H+ [cytosol] + Menaquinol 8 [cytosol] + 0.5 O2 [cytosol] => H2O [cytosol] + 2 H+ [extracellular space] + Menaquinone 8 [cytosol] | several | 1.10.3.12 | (A7A1_RS05575 or A7A1_RS01195) or (A7A1_RS05570 or A7A1_RS01200) or A7A1_RS06720 | -
NADH dehydrogenase (menaquinone-8 & 0 protons) | H+ + Menaquinone 8 + NADH => Menaquinol 8 + NAD+ | cytosol | 1.6.5.3 | (A7A1_RS14160 or A7A1_RS04730 or A7A1_RS07760) or A7A1_RS19650 | -
Nitrate reductase (Menaquinol-8) | 2 H+ [cytosol] + Menaquinol 8 [cytosol] + Nitrate [cytosol] => H2O [cytosol] + 2 H+ [extracellular space] + Menaquinone 8 [cytosol] + Nitrite [cytosol] | several | 1.7.99.4 | (A7A1_RS18890 or A7A1_RS18900) or A7A1_RS18895 or (A7A1_RS01985 and A7A1_RS01975 and A7A1_RS01980 and A7A1_RS01970) | -
bio1 | 0.0079397 10-Formyltetrahydrofolate + 0.0079397 2-Demethylmenaquinone 8 + 0.0079397 5-Methyltetrahydrofolate + 0.0079397 acyl carrier protein + 0.0018061 Peptidoglycan polymer (n subunits) + 0.0079397 Adenosylcobalamin + 0.0018061 Anteisoheptadecanoyllipoteichoic acid (n=24), linked, unsubstituted + 0.0018061 Anteisoheptadecanoyllipoteichoic acid (n=24), linked, N-acetyl-D-glucosamine + 0.0018061 Anteisoheptadecanoyllipoteichoic acid (n=24), linked, D-alanine substituted + 0.0018061 Anteisoheptadecanoyllipoteichoic acid (n=24), linked, glucose substituted + 0.26756 L-alanine + 0.0079397 S-Adenosyl-L-methionine + 0.1934 L-arginine + 0.14833 L-asparagine + 0.14833 L-aspartate + 41.2914 ATP + 0.0079397 calcium(2+) + 0.0079397 Chloride + 0.0085871 cardiolipin (tetraoctadecanoyl, n-C18:0) + 0.0085871 cardiolipin (14-methyl-hexadecanoyl, anteiso-C17) + 0.0085871 cardiolipin (15-methyl-hexadecanoyl, iso-C17) + 0.0079397 CoA + 0.0079397 Co2+ + 0.026124 CTP + 0.0079397 Cu2+ + 0.056954 L-cysteine + 0.015077 dATP + 0.011798 dCTP + 0.011798 dGTP + DNA replication + 0.015077 dTTP + 0.0079397 FAD + 0.0079397 Fe2+ + 0.0079397 Fe3+ + 0.261 L-glutamine + 0.261 L-glutamate + 0.40933 Glycine + 0.0018061 glycerol teichoic acid (n=45), linked, unsubstituted + 0.0018061 glycerol teichoic acid (n=45), linked, D-ala substituted + 0.0018061 glycerol teichoic acid (n=45), linked, glucose substituted + 0.0079397 Reduced glutathione + 0.042403 GTP + 41.257 H+ + 0.081948 L-histidine + 0.0018061 Isoheptadecanoyllipoteichoic acid (n=24), linked, unsubstituted + 0.0018061 Isoheptadecanoyllipoteichoic acid (n=24), linked, N-acetyl-D-glucosamine + 0.0018061 Isoheptadecanoyllipoteichoic acid (n=24), linked, D-alanine substituted + 0.0018061 Isoheptadecanoyllipoteichoic acid (n=24), linked, glucose substituted + 0.27043 L-isoleucine + 0.0079397 potassium + 0.34746 L-leucine + 0.3237 L-lysine + 0.1135 L-methionine + 0.0079397 magnesium + 0.0079397 Mn2+ + 0.0079397 Menaquinone 8 + 0.0079397 NAD+ + 0.0079397 NADP+ + 0.0085871 phosphatidylethanolamine (dioctadecanoyl, n-C18:0) + 0.0085871 Phosphatidylethanolamine (14-methyl-hexadecanoyl, anteiso-C17) + 0.0085871 Phosphatidylethanolamine (15-methyl-hexadecanoyl, iso-C17) + 0.0085871 Phosphatidylglycerol (dioctadecanoyl, n-C18:0) + 0.0085871 Phosphatidylglycerol (14-methyl-hexadecanoyl, anteiso-C17) + 0.0085871 Phosphatidylglycerol (15-methyl-hexadecanoyl, iso-C17) + 0.17619 L-phenylalanine + 0.0079397 Protoheme + 0.16103 L-proline + Protein biosynthesis + 0.0079397 Putrescine + 0.0079397 Pyridoxal 5-phosphate + 0.0079397 Ubiquinone-8 + 0.0079397 Riboflavin + RNA transcription + 0.21675 L-serine + 0.0079397 Siroheme + 0.0079397 sulfate + 0.0079397 Spermidine + 0.0018061 Stearoyllipoteichoic acid (n=24), linked, unsubstituted + 0.0018061 Stearoyllipoteichoic acid (n=24), linked, N-acetyl-D-glucosamine + 0.0018061 Stearoyllipoteichoic acid (n=24), linked, D-alanine substituted + 0.0018061 Stearoyllipoteichoic acid (n=24), linked, glucose substituted + 0.0018061 minor teichoic acid (acetylgalactosamine glucose phosphate, n=30) + 0.001806 teichuronic acid (GlcA + GalNac, 45 repeating unit) + 0.0079397 5,6,7,8-Tetrahydrofolate + 0.0079397 Thiamine diphosphate + 0.18684 L-threonine + 0.054496 L-tryptophan + 0.11104 L-tyrosine + 0.0018061 Undecaprenyl diphosphate + 0.001806 UDP-D-glucuronate + 0.028225 UTP + 0.30772 L-valine + 0.0079397 Zinc => 0.0072242 Peptidoglycan polymer (n-1 subunits) + 41.257 ADP + 0.0079397 apoprotein + Produced biomass + 0.0079397 Cobinamide + 0.0079397 5,6-Dimethylbenzimidazole + 45.354 H2O + 41.2491 phosphate + 0.1849 Diphosphate | cytosol | - | - | -